Beta-alanine metabolism in Escherichia coli E1520
Subsystem of AGORA2 Escherichia coli E1520, a genome-scale metabolic model of Escherichia coli E1520, version 2.01. It holds 8 reactions and 17 genes.

reaction | equation | compartment | EC | gene rule | PMID
ABUTD: Aminobutyraldehyde Dehydrogenase | 4-Aminobutanal + H2O + NAD+ => 4-Aminobutanoate + 2 H+ + NADH | cytosol | 1.2.1.-, 1.2.1.19, 1.2.1.3 | (WP_001351935.1 or WP_000115937.1 or WP_000138616.1) or ERCG_RS16370 or (WP_000799956.1 or ERCG_RS03075) or ERCG_RS16540 | -
ABUTR: 4-Aminobutyraldehyde:nad[c]+ oxidoreductase | 4-Aminobutanal + H2O + NADP+ <=> 4-Aminobutanoate + 2 H+ + NADPH | cytosol | 1.2.1.3 | WP_001351935.1 or WP_000138616.1 or WP_000115937.1 | -
ASP1DC: Aspartate 1-Decarboxylase | L-aspartate + H+ => beta-alanine + CO2 | cytosol | 4.1.1.11, 4.1.1.15 | 656374.3.3793.peg | -
BAMHH: beta-Alanyl-N(pai)-methyl-L-histidine hydrolase | Anserine + H2O <=> 3-Methylhistidine + beta-alanine | cytosol | - | WP_000444561.1 | -
CEBALAOR: N-(D-1-carboxyethyl)-beta-alanine:NAD+ oxidoreductase(beta-alanine-forming) | beta-Alanopine + H2O + NAD+ <=> beta-alanine + H+ + NADH + Pyruvate | cytosol | - | WP_000781810.1 or WP_024184633.1 or ERCG_RS01475 or ERCG_RS05370 | -
NABALAAH: N-Acetyl-beta-alanine amidohydrolase | H2O + N-Acetyl-beta-alanine <=> Acetate + beta-alanine | cytosol | - | WP_000271174.1 or ERCG_RS20290 | -
BACOAAL: beta-Alanyl-CoA cmmonia-lyase | beta-Alanyl-CoA <=> H+ + Ammonium + acryloyl-CoA(4-) | cytosol | - | WP_001230087.1 or ERCG_RS01820 | -
BAMPPALDOX: Beta-Aminopropion Aldehyde:NAD+ Oxidoreductase | beta-Aminopropion aldehyde + H2O + NAD+ => beta-alanine + 2 H+ + NADH | cytosol | - | (WP_001351935.1 or WP_000138616.1 or WP_000115937.1) or ERCG_RS16540 | -

Genes: WP_001351935.1, WP_000115937.1, WP_000138616.1, ERCG_RS16370, WP_000799956.1, ERCG_RS03075, ERCG_RS16540, 656374.3.3793.peg, WP_001230087.1, ERCG_RS01820, WP_000444561.1, WP_000781810.1, WP_024184633.1, ERCG_RS01475, ERCG_RS05370, WP_000271174.1, ERCG_RS20290